Cysteine and methionine metabolism in Burkholderia cepacia (strain J2315 / LMG 16656)
Subsystem of Path2Models BMID000000141094, a genome-scale metabolic model of Burkholderia cepacia (strain J2315 / LMG 16656). It holds 36 reactions and 52 genes.
The model assigns no subsystems; reactions are grouped by the KEGG pathway of their KEGG reaction, so a group may be only a fragment of its pathway. Arrows are two-way because the pipeline did not curate directions.

1. ATP:L-aspartate 4-phosphotransferase, EC 2.7.2.4
   ATP + L-aspartate(1-) <=> 4-phosphonato-L-aspartic acid(2-) + ADP  (intracellular)
   Genes: BCAL2146 or MetaCyc_GJI4_2194_MONOMER

2. L-Aspartate-4-semialdehyde:NADP+ oxidoreductase (phosphorylating), EC 1.2.1.11
   H(+) + 4-phosphonato-L-aspartic acid(2-) + NADPH <=> L-aspartate 4-semialdehyde + NADP(+) + phosphate  (intracellular)
   Genes: BCAM0986 or MetaCyc_GJI4_4609_MONOMER

3. L-Homoserine:NAD+ oxidoreductase, EC 1.1.1.3
   H(+) + NADH(2-) + L-aspartate 4-semialdehyde <=> L-homoserine zwitterion + NAD(+)  (intracellular)
   Genes: BCAL1926

4. L-homoserine:NADP+ oxidoreductase, EC 1.1.1.3
   H(+) + L-aspartate 4-semialdehyde + NADPH <=> L-homoserine zwitterion + NADP(+)  (intracellular)
   Genes: BCAL1926 or MetaCyc_GJI4_1962_MONOMER

5. Acetyl-CoA:L-homoserine O-acetyltransferase, EC 2.3.1.31
   CoA + O-acetyl-L-homoserine zwitterion <=> acetyl-CoA(4-) + L-homoserine zwitterion  (intracellular)
   Genes: BCAL0493 or MetaCyc_GJI4_523_MONOMER

6. acetyl-CoA:L-serine O-acetyltransferase, EC 2.3.1.30
   CoA + O-acetyl-L-serine zwitterion <=> acetyl-CoA(4-) + L-serine  (intracellular)
   Genes: BCAL2155 or BCAM0053 or BCAM0540 or MetaCyc_GJI4_4161_MONOMER or MetaCyc_GJI4_2202_MONOMER or MetaCyc_GJI4_3672_MONOMER

7. L-Serine hydro-lyase, EC 4.3.1.17
   2-aminoacrylic acid + H2O <=> L-serine  (intracellular)
   Genes: BCAL0071 or BCAM2392

8. Methylthioadenosine methylthioribohydrolase, EC 3.2.2.16, 3.2.2.9
   adenine + 5-S-methyl-5-thio-alpha-D-ribofuranose <=> 5'-S-methyl-5'-thioadenosine + H2O  (intracellular)
   Genes: BCAL1450 or MetaCyc_GJI4_1474_MONOMER

9. S-adenosylmethioninamine:putrescine 3-aminopropyltransferase, EC 2.5.1.16
   H(+) + spermidine(3+) + 5'-S-methyl-5'-thioadenosine <=> putrescine + S-adenosylmethioninaminium  (intracellular)
   Genes: BCAL3390 or BCAM2086 or BCAS0456 or MetaCyc_GJI4_5714_MONOMER or MetaCyc_GJI4_3470_MONOMER

10. S-adenosyl-L-methionine carboxy-lyase [(5-deoxy-5-adenosyl)(3-aminopropyl)methylsulfonium-forming], EC 4.1.1.50
   H(+) + S-adenosyl-L-methionine <=> CO(2) + S-adenosylmethioninaminium  (intracellular)
   Genes: BCAM2082 or MetaCyc_GJI4_5710_MONOMER

11. S-adenosylmethioninamine:spermidine 3-aminopropyltransferase, EC 2.5.1.16, 2.5.1.22
   H(+) + 5'-S-methyl-5'-thioadenosine + spermine(4+) <=> spermidine(3+) + S-adenosylmethioninaminium  (intracellular)
   Genes: BCAL3390 or BCAM2086 or BCAS0456

12. S-methyl-5'-thioadenosine:phosphate S-methyl-5-thio-alpha-D-ribosyl-transferase, EC 2.4.2.28
   adenine + S-methyl-5-thio-alpha-D-ribose 1-phosphate(2-) <=> 5'-S-methyl-5'-thioadenosine + phosphate  (intracellular)
   Genes: MetaCyc_GJI4_1474_MONOMER

13. L-cystathionine L-homocysteine-lyase (deaminating; pyruvate-forming), EC 4.4.1.8
   H2O + L-cystathionine dizwitterion <=> homocysteine zwitterion + NH4(+) + pyruvate  (intracellular)
   Genes: BCAL1853 or BCAM0463 or MetaCyc_GJI4_1887_MONOMER or MetaCyc_GJI4_4084_MONOMER

14. O4-succinyl-L-homoserine:hydrogen sulfide S-(3-amino-3-carboxypropyl)transferase, EC 2.5.1.-, 2.5.1.48, 4.2.99.9
   O-succinyl-L-homoserinate(1-) + hydrogen sulfide <=> homocysteine zwitterion + succinate(2-)  (intracellular)
   Genes: BCAM0999 or MetaCyc_GJI4_4622_MONOMER

15. 5-Methyltetrahydrofolate:L-homocysteine S-methyltransferase, EC 2.1.1.13, 2.1.1.14
   L-methionine zwitterion + (6S)-5,6,7,8-tetrahydrofolate <=> homocysteine zwitterion + 5-methyltetrahydrofolate(2-)  (intracellular)
   Genes: BCAL0681 or BCAL0682 or BCAM2484 or MetaCyc_GJI4_709_MONOMER or MetaCyc_GJI4_710_MONOMER

16. 5-Methyltetrahydropteroyltri-L-glutamate:L-homocysteine S-methyltransferase, EC 2.1.1.14
   homocysteine zwitterion + 5-methyltetrahydropteroyltri-L-glutamate(4-) <=> tetrahydropteroyltri-L-glutamate(4-) + L-methionine zwitterion  (intracellular)
   Genes: BCAM2484 or BCAL0681 or BCAL0682 or MetaCyc_GJI4_6119_MONOMER

17. R07396, EC 2.6.1.2, 2.6.1.42, 2.6.1.5, 2.6.1.57, 2.6.1.6, 2.6.1.73
   4-methylthio-2-oxobutanoate + L-glutamate <=> 2-oxoglutarate + L-methionine zwitterion  (intracellular)
   Genes: BCAL2303 or BCAM1478

18. L-cysteate:2-oxoglutarate aminotransferase, EC 2.6.1.1
   2-oxoglutarate + L-cysteate(1-) <=> 3-sulfonatopyruvate(2-) + L-glutamate  (intracellular)
   Genes: MetaCyc_GJI4_1528_MONOMER or MetaCyc_GJI4_6857_MONOMER

19. ATP:L-methionine S-adenosyltransferase, EC 2.5.1.6
   H2O + ATP + L-methionine zwitterion <=> diphosphate(3-) + S-adenosyl-L-methionine + phosphate  (intracellular)
   Genes: BCAL0509 or MetaCyc_GJI4_538_MONOMER

20. S-Adenosyl-L-methionine:L-homocysteine S-methyltransferase, EC 2.1.1.-, 2.1.1.10
   H(+) + S-adenosyl-L-homocysteine + L-methionine zwitterion <=> homocysteine zwitterion + S-adenosyl-L-methionine  (intracellular)
   Genes: BCAL0681 or BCAL0682 or BCAM2484

21. S-Adenosyl-L-methionine:DNA (cytosine-5-)-methyltransferase, EC 2.1.1.37
   H(+) + a DNA 5-methylcytosine + S-adenosyl-L-homocysteine <=> DNA-Cytosines + S-adenosyl-L-methionine  (intracellular)
   Genes: MetaCyc_GJI4_4615_MONOMER

22. S-Adenosyl-L-homocysteine hydrolase, EC 3.3.1.1
   S-adenosyl-L-homocysteine + H2O <=> homocysteine zwitterion + adenosine  (intracellular)
   Genes: BCAL0145 or MetaCyc_GJI4_152_MONOMER

23. O-acetyl-L-homoserine:hydrogen sulfide S-(3-amino-3-carboxypropyl)transferase, EC 2.5.1.49, 4.2.99.10, 4.2.99.8
   O-acetyl-L-homoserine zwitterion + hydrogen sulfide <=> homocysteine zwitterion + acetate  (intracellular)
   Genes: BCAM0721 or MetaCyc_GJI4_4344_MONOMER

24. O3-acetyl-L-serine:hydrogen-sulfide 2-amino-2-carboxyethyltransferase, EC 2.5.1.47, 2.5.1.49, 2.5.1.65, 4.2.99.8
   acetate + L-cysteine zwitterion <=> O-acetyl-L-serine zwitterion + hydrogen sulfide  (intracellular)
   Genes: BCAL2942 or MetaCyc_GJI4_3002_MONOMER

25. O3-Acetyl-L-serine acetate-lyase (adding hydrogen sulfide), EC 2.5.1.47, 2.5.1.48
   H(+) + S-sulfo-L-cysteine + acetate <=> trioxidosulfanidosulfate(1-) + O-acetyl-L-serine zwitterion  (intracellular)
   Genes: BCAL2942 or MetaCyc_GJI4_3002_MONOMER

26. 3-Mercaptopyruvate:cyanide sulfurtransferase, EC 2.8.1.2
   pyruvate + trioxidosulfanidosulfate(1-) <=> 3-mercaptopyruvate + HSO(3)(-)  (intracellular)
   Genes: BCAM0907

27. O-acetyl-L-homoserine acetate-lyase (L-homocysteine forming), EC 2.5.1.49
   H(+) + thioredoxin + trioxidosulfanidosulfate(1-) + O-acetyl-L-homoserine zwitterion <=> homocysteine zwitterion + thioredoxin disulfide + acetate + HSO(3)(-)  (intracellular)
   Genes: BCAM0721

28. Trimethylaminoacetate:L-homosysteine S-methyltransferase, EC 2.1.1.5
   homocysteine zwitterion + betaine <=> N,N-dimethylglycine zwitterion + L-methionine zwitterion  (intracellular)
   Genes: BCAL0681 or BCAL0682 or BCAM2484

29. L-Methionine:oxygen oxidoreductase (deaminating), EC 1.4.3.2
   H2O + dioxygen + L-methionine zwitterion <=> NH4(+) + hydrogen peroxide + 4-methylthio-2-oxobutanoate  (intracellular)
   Genes: BCAL2303 or BCAM1478

30. L-Cystine L-Cysteine-lyase (deaminating), EC 4.4.1.1, 4.4.1.8
   H2O + L-cystine zwitterion <=> NH4(+) + pyruvate + 3-disulfanyl-L-alanine zwitterion  (intracellular)
   Genes: BCAL1853 or BCAM0463

31. L-Cysteine hydrogen-sulfide-lyase (deaminating; pyruvate-forming), EC 4.1.99.1, 4.4.1.1, 4.4.1.8
   H2O + L-cysteine zwitterion <=> H(+) + NH4(+) + pyruvate + hydrogen sulfide  (intracellular)
   Genes: BCAL1853 or BCAM0463

32. S-(5-deoxy-D-ribos-5-yl)-L-homocysteine homocysteine-lyase [(4S)-4,5-dihydroxypentan-2,3-dione-forming], EC 4.4.1.21
   homocysteine zwitterion + (S)-4,5-dihydroxypentane-2,3-dione <=> S-(5-deoxy-D-ribos-5-yl)-L-homocysteine zwitterion  (intracellular)

33. S-Adenosyl-L-homocysteine homocysteinylribohydrolase, EC 3.2.2.9
   adenine + S-(5-deoxy-D-ribos-5-yl)-L-homocysteine zwitterion <=> S-adenosyl-L-homocysteine + H2O  (intracellular)
   Genes: BCAL1450 or MetaCyc_GJI4_1474_MONOMER

34. O-Succinyl-L-homoserine succinate-lyase (adding cysteine), EC 2.5.1.48, 4.2.99.9
   H(+) + succinate(2-) + L-cystathionine dizwitterion <=> L-cysteine zwitterion + O-succinyl-L-homoserinate(1-)  (intracellular)
   Genes: MetaCyc_GJI4_4084_MONOMER

35. L-Cysteine:oxygen oxidoreductase, EC 1.13.11.20
   H(+) + 3-sulfino-L-alanine <=> dioxygen + L-cysteine zwitterion  (intracellular)
   Genes: MetaCyc_GJI4_5020_MONOMER

36. 5-Methylthio-5-deoxy-D-ribose-1-phosphate ketol-isomerase, EC 5.3.1.23
   S-methyl-5-thio-alpha-D-ribose 1-phosphate(2-) <=> S-methyl-5-thio-D-ribulose 1-phosphate(2-)  (intracellular)